One subsystem of AGORA2 Enterococcus faecalis TUSoD Ef11, a genome-scale metabolic model of Enterococcus faecalis TUSoD Ef11, version 2.01: 12 reactions and 23 genes.

- H2O + Lactose 6-phosphate <=> 6-Phospho-D-galactose + D-glucose in the cytosol. 6-phospho-beta-galactosidase (EC 3.2.1.85), no gene assigned.
- H2O + Lactose 6-phosphate <=> 6-Phospho-D-galactose + beta D-glucose in the cytosol. 6-phospho-beta-galactosidase (EC 3.2.1.85), encoded by WP_002290548.1 or HMPREF0347_RS19025.
- 6-Phospho-D-galactose <=> D-Tagatose 6-phosphate in the cytosol. galactose-6-phosphate isomerase (EC 5.3.1.26), encoded by HMPREF0347_RS18995 or HMPREF0347_RS19000.
- 3-Ketolactose + H2O <=> 3-Keto-beta-D-galactose + beta D-glucose in the cytosol. 3-Ketolactose galactohydrolase, encoded by HMPREF0347_RS15435 or WP_002389301.1.
- 2-Dehydro-3-deoxy-D-galactonate 6-phosphate <=> Glyceraldehyde 3-phosphate + Pyruvate in the cytosol. 2-dehydro-3-deoxy-6-phosphogalactonate aldolase (EC 4.1.2.21), encoded by HMPREF0347_RS18645 or WP_002354733.1.
- D-Tagatose 1,6-biphosphate <=> Dihydroxyacetone phosphate + Glyceraldehyde 3-phosphate in the cytosol. Tagatose-bisphosphate aldolase (EC 4.1.2.40), encoded by HMPREF0347_RS19500 or HMPREF0347_RS19010 or HMPREF0347_RS15425.
- H2O + Lactose => D-Galactose + D-glucose in the cytosol. b-galactosidase (EC 3.2.1.23), encoded by (HMPREF0347_RS15435 or WP_002389301.1) or (HMPREF0347_RS15435 or WP_002389301.1).
- ATP + D-Galactose => ADP + D-galactopyranose 1-phosphate + H+ in the cytosol. Galactokinase (EC 2.7.1.6), encoded by WP_002384756.1 or HMPREF0347_RS09685.
- D-galactopyranose 1-phosphate + H+ + UTP <=> Diphosphate + UDP-D-galactose(2-) in the cytosol. Galactose-1-Phosphate Uridylyltransferase (EC 2.7.7.10, 2.7.7.64), encoded by WP_002388832.1 or WP_002380784.1 or HMPREF0347_RS09675 or HMPREF0347_RS11925.
- UDPglucose <=> UDP-D-galactose(2-) in the cytosol. UDPglucose 4-Epimerase (EC 5.1.3.2), encoded by HMPREF0347_RS19745 or HMPREF0347_RS14375 or HMPREF0347_RS11920 or HMPREF0347_RS09680.
- D-galactopyranose 1-phosphate + UDPglucose <=> D-Glucose 1-phosphate + UDP-D-galactose(2-) in the cytosol. UDPglucose-Hexose-1-Phosphate Uridylyltransferase (EC 2.7.7.12), no gene assigned.
- D-Glucose 1-phosphate + H+ + UTP <=> Diphosphate + UDPglucose in the cytosol. UTP-Glucose-1-Phosphate Uridylyltransferase (EC 2.7.7.9), encoded by WP_002357314.1 or HMPREF0347_RS15705.

Genes: WP_002290548.1, HMPREF0347_RS19025, HMPREF0347_RS18645, WP_002354733.1, HMPREF0347_RS18995, HMPREF0347_RS19000, WP_002384756.1, HMPREF0347_RS09685, WP_002388832.1, WP_002380784.1, HMPREF0347_RS09675, HMPREF0347_RS11925, WP_002357314.1, HMPREF0347_RS15705, HMPREF0347_RS15435, WP_002389301.1, HMPREF0347_RS19500, HMPREF0347_RS19010, HMPREF0347_RS15425, HMPREF0347_RS19745, HMPREF0347_RS14375, HMPREF0347_RS11920, HMPREF0347_RS09680

Subsystem: Galactose metabolism